One subsystem of Streptococcus thermophilus CNRZ1066 (ModelSEED/ProjectNotebooks), a genome-scale metabolic model of Streptococcus thermophilus CNRZ1066: 24 reactions and 5 genes.
The model file names no subsystems; reactions are grouped by the subsystem or pathway that their identifiers have in BiGG, VMH, KEGG or MetaCyc, so a group may be only a fragment of its pathway.

1. hexadecanoyl-ACP:[acyl-carrier-protein] transferase
   hexadecanoyl-acp + CoA ⇌ Palmitoyl-CoA + ACP  (cytosol)
   Genes: peg_1452

2. malonyl-ACP:[acyl-carrier-protein] transferase, EC 2.3.1.39, 2.3.1.85, 2.3.1.86
   ACP + Malonyl-CoA ⇌ CoA + Malonyl-acyl-carrierprotein-  (cytosol)
   Genes: peg_1452

3. hexanoyl-[acyl-carrier protein]:malonyl-[acyl-carrier-protein], EC 2.3.1.179, 2.3.1.180, 2.3.1.41
   Hexanoyl-ACP + Malonyl-acyl-carrierprotein- + H+ → ACP + CO2 + 3-oxooctanoyl-acp  (cytosol)
   Genes: peg_1454 and peg_1449

4. (3R)-3-Hydroxyoctanoyl-[acyl-carrier-protein]:NADP+ oxidoreductase, EC 1.1.1.100, 2.3.1.85, 2.3.1.86
   (R)-3-Hydroxyoctanoyl-[acyl-carrier protein] + NADP ⇌ 3-oxooctanoyl-acp + H+ + NADPH  (cytosol)
   Genes: peg_1453

5. acetyl-CoA:[acyl-carrier-protein] S-acetyltransferase, EC 2.3.1.179, 2.3.1.180, 2.3.1.38
   ACP + Acetyl-CoA ⇌ CoA + Acetyl-ACP  (cytosol)
   Genes: peg_1454 and peg_1449

6. Acyl-[acyl-carrier-protein]:malonyl-[acyl-carrier-protein], EC 2.3.1.179, 2.3.1.180, 2.3.1.41
   Acetyl-ACP + Malonyl-acyl-carrierprotein- + H+ → ACP + Acetoacetyl-ACP + CO2  (cytosol)
   Genes: peg_1454 and peg_1449

7. (3R)-3-Hydroxybutanoyl-[acyl-carrier protein]:NADP+ oxidoreductase, EC 1.1.1.100, 2.3.1.85, 2.3.1.86
   (R)-3-Hydroxybutanoyl-[acyl-carrier protein] + NADP ⇌ Acetoacetyl-ACP + H+ + NADPH  (cytosol)
   Genes: peg_1453

8. Octanoyl-[acyl-carrier protein]:malonyl-[acyl-carrier-protein], EC 2.3.1.179, 2.3.1.180, 2.3.1.41
   Octanoyl-ACP + Malonyl-acyl-carrierprotein- + H+ → 3-oxodecanoyl-acp + ACP + CO2  (cytosol)
   Genes: peg_1454 and peg_1449

9. (3R)-3-Hydroxydecanoyl-[acyl-carrier-protein]:NADP+ oxidoreductase, EC 1.1.1.100, 2.3.1.85, 2.3.1.86
   (R)-3-Hydroxydecanoyl-[acyl-carrier protein] + NADP ⇌ 3-oxodecanoyl-acp + H+ + NADPH  (cytosol)
   Genes: peg_1453

10. Tetradecanoyl-[acyl-carrier protein]:malonyl-[acyl-carrier-protein], EC 2.3.1.179, 2.3.1.180, 2.3.1.41
   Myristoyl-ACP + Malonyl-acyl-carrierprotein- + H+ → 3-oxohexadecanoyl-acp + ACP + CO2  (cytosol)
   Genes: peg_1454 and peg_1449

11. (3R)-3-Hydroxypalmitoyl-[acyl-carrier-protein]:NADP+ oxidoreductase, EC 1.1.1.100, 2.3.1.85, 2.3.1.86
   R-3-hydroxypalmitoyl-acyl-carrierprotein- + NADP ⇌ 3-oxohexadecanoyl-acp + H+ + NADPH  (cytosol)
   Genes: peg_1453

12. dodecanoyl-[acyl-carrier-protein]:malonyl-[acyl-carrier-protein], EC 2.3.1.179, 2.3.1.180, 2.3.1.41
   Dodecanoyl-ACP + Malonyl-acyl-carrierprotein- + H+ → 3-oxotetradecanoyl-acp + ACP + CO2  (cytosol)
   Genes: peg_1454 and peg_1449

13. (3R)-3-Hydroxytetradecanoyl-[acyl-carrier-protein]:NADP+, EC 1.1.1.100, 2.3.1.85, 2.3.1.86
   HMA + NADP ⇌ 3-oxotetradecanoyl-acp + H+ + NADPH  (cytosol)
   Genes: peg_1453

14. butyryl-[acyl-carrier protein]:malonyl-[acyl-carrier-protein], EC 2.3.1.179, 2.3.1.180, 2.3.1.41
   Butyryl-ACP + Malonyl-acyl-carrierprotein- + H+ → ACP + CO2 + 3-Oxohexanoyl-[acp]  (cytosol)
   Genes: peg_1454 and peg_1449

15. (3R)-3-Hydroxyhexanoyl-[acyl-carrier-protein]:NADP+ oxidoreductase, EC 1.1.1.100, 2.3.1.85, 2.3.1.86
   D-3-Hydroxyhexanoyl-[acp] + NADP ⇌ H+ + NADPH + 3-Oxohexanoyl-[acp]  (cytosol)
   Genes: peg_1453

16. Decanoyl-[acyl-carrier protein]:malonyl-[acyl-carrier-protein], EC 2.3.1.179, 2.3.1.180, 2.3.1.41
   Malonyl-acyl-carrierprotein- + Decanoyl-ACP + H+ → 3-oxododecanoyl-acp + ACP + CO2  (cytosol)
   Genes: peg_1454 and peg_1449

17. (3R)-3-Hydroxydodecanoyl-[acyl-carrier-protein]:NADP+ oxidoreductase, EC 1.1.1.100, 2.3.1.85, 2.3.1.86
   D-3-Hydroxydodecanoyl-[acp] + NADP ⇌ 3-oxododecanoyl-acp + H+ + NADPH  (cytosol)
   Genes: peg_1453

18. (3R)-3-Hydroxybutanoyl-[acyl-carrier-protein] hydro-lyase, EC 4.2.1.58
   (R)-3-Hydroxybutanoyl-[acyl-carrier protein] ⇌ H2O + But-2-enoyl-[acyl-carrier protein]  (cytosol)
   Genes: peg_1456

19. (3R)-3-Hydroxybutanoyl-[acyl-carrier-protein] hydro-lyase, EC 2.3.1.85, 2.3.1.86, 4.2.1.58
   D-3-Hydroxydodecanoyl-[acp] ⇌ (2E)-Dodecenoyl-[acp] + H2O  (cytosol)
   Genes: peg_1456

20. (3R)-3-Hydroxypalmitoyl-[acyl-carrier-protein] hydro-lyase, EC 2.3.1.85, 2.3.1.86, 4.2.1.61
   R-3-hydroxypalmitoyl-acyl-carrierprotein- ⇌ H2O + (2E)-Hexadecenoyl-[acp]  (cytosol)
   Genes: peg_1456

21. (3R)-3-Hydroxybutanoyl-[acyl-carrier-protein] hydro-lyase, EC 2.3.1.85, 2.3.1.86, 4.2.1.58
   (R)-3-Hydroxydecanoyl-[acyl-carrier protein] ⇌ H2O + (2E)-Decenoyl-[acp]  (cytosol)
   Genes: peg_1456

22. (3R)-3-Hydroxybutanoyl-[acyl-carrier-protein] hydro-lyase, EC 2.3.1.85, 2.3.1.86, 4.2.1.58
   (R)-3-Hydroxyoctanoyl-[acyl-carrier protein] ⇌ (2E)-Octenoyl-[acp] + H2O  (cytosol)
   Genes: peg_1456

23. (3R)-3-Hydroxybutanoyl-[acyl-carrier-protein] hydro-lyase, EC 2.3.1.85, 2.3.1.86, 4.2.1.58
   D-3-Hydroxyhexanoyl-[acp] ⇌ (2E)-Hexenoyl-[acp] + H2O  (cytosol)
   Genes: peg_1456

24. (3R)-3-Hydroxypalmitoyl-[acyl-carrier-protein] hydro-lyase, EC 2.3.1.85, 2.3.1.86, 4.2.1.59
   HMA ⇌ (2E)-Tetradecenoyl-[acp] + H2O  (cytosol)
   Genes: peg_1456

Genes: peg_1454, peg_1449, peg_1452, peg_1456, peg_1453

Subsystem: Fatty acid biosynthesis